Drug metabolism in Escherichia coli O08
Subsystem of AGORA2 Escherichia coli O08, a genome-scale metabolic model of Escherichia coli O08, version 2.01. It holds 185 reactions and 4 genes.

reaction | equation | compartment | EC | gene rule | PMID
1HIBUP_S_GLCAASE: 1-hydroxy S-ibuprofen beta-glucuronidase | 1-hydroxy S-ibuprofen-glucuronide + Water => 1-hydroxy S-ibuprofen + D-glucuronate + proton | cytosol | - | 1227814.3.1565_56.peg | -
1HMDGLUC_GLCAASE: 1-OH-midazolam-glucuronide beta-glucuronidase | 1-OH-midazolam-glucuronide + Water => 1-OH-midazolam + D-glucuronate | cytosol | - | 1227814.3.1565_56.peg | -
2HATVACIDGLUC_GLCAASE: 2-hydroxy-atorvastatin-acyl-glucuronide beta-glucuronidase | 2-hydroxy-atorvastatin-acyl-glucuronide + Water => 2-hydroxy-atorvastatin-acid / ortho-hydroxy-atorvastatin acid + D-glucuronate + proton | cytosol | - | 1227814.3.1565_56.peg | -
2HATVLACGLUC_GLCAASE: 2-hydroxy-atorvastatin-lactone-glucuronide beta-glucuronidase | 2-hydroxy-atorvastatin-lactone-glucuronide + Water => 2-hydroxy-atorvastatin-lactone / ortho-hydroxy-atorvastatin lactone + D-glucuronate | cytosol | - | 1227814.3.1565_56.peg | -
2HIBUP_S_GLCAASE: 2-hydroxy-S-ibuprofen beta-glucuronidase | 2-hydroxy S-ibuprofen-glucuronide + Water => 2-hydroxy-S-ibuprofen + D-glucuronate + proton | cytosol | - | 1227814.3.1565_56.peg | -
2OH_CBZ_GLC_GLCAASE: 2-Hydroxy Carbamazepine Glucuronide beta-glucuronidase | 2-Hydroxy Carbamazepine Glucuronide + Water => 2-Hydroxycarbamazepine + D-glucuronate | cytosol | - | 1227814.3.1565_56.peg | -
2OH_MTZ_GLC_GLCAASE: 2-Hydroxymetronidazole Glucuronide beta-glucuronidase | 2-Hydroxymetronidazole Glucuronide + Water => 2-Hydroxymetronidazole + D-glucuronate | cytosol | - | 1227814.3.1565_56.peg | -
3HIBUP_S_GLCAASE: 3-hydroxy S-ibuprofen beta-glucuronidase | 3-hydroxy S-ibuprofen-glucuronide + Water => 3-hydroxy S-ibuprofen + D-glucuronate + proton | cytosol | - | 1227814.3.1565_56.peg | -
3OH_CBZ_GLC_GLCAASE: 3-Hydroxy Carbamazepine Glucuronide beta-glucuronidase | 3-Hydroxy Carbamazepine Glucuronide + Water => 3-Hydroxycarbamazepine + D-glucuronate | cytosol | - | 1227814.3.1565_56.peg | -
3OH_DLOR_GLC_GLCAASE: 3-Hydroxydesloratadine Glucuronide beta-glucuronidase | 3-Hydroxydesloratadine Glucuronide + Water => 3-Hydroxydesloratadine + D-glucuronate | cytosol | - | 1227814.3.1565_56.peg | -
3OH_MDEA_GLC_GLCAASE: 3-Hydroxy N-Desethylamiodarone Glucuronide (3-Hydroxy_MDEA_Glc) (M15) beta-glucuronidase | 3-Hydroxy N-Desethylamiodarone Glucuronide (3-Hydroxy_MDEA_Glc) (M15) + Water => 3-Hydroxy N-Desethylamiodarone (3-Hydroxy_MDEA) (M8) + D-glucuronate | cytosol | - | 1227814.3.1565_56.peg | -
3OH_MXN_GLC_GLCAASE: 3-Hydroxymorphinan O-Glucuronide beta-glucuronidase | 3-Hydroxymorphinan O-Glucuronide + Water => 3-Hydroxymorphinan + D-glucuronate | cytosol | - | 1227814.3.1565_56.peg | -
4DH_TPNO_1GLC_GLCAASE: 4-Dehydroxytempol 1-O-Glucuronide beta-glucuronidase | 4-Dehydroxytempol 1-O-Glucuronide + Water => 4-Dehydroxytempol + D-glucuronate + proton | cytosol | - | 1227814.3.1565_56.peg | -
4HMDGLUC_GLCAASE: 4-OH-midazolam-glucuronide beta-glucuronidase | 4-OH-midazolam-glucuronide + Water => 4-OH-midazolam + D-glucuronate | cytosol | - | 1227814.3.1565_56.peg | -
4OH_DCF_GLC_GLCAASE: 4-Hydroxydiclofenac Glucuronide beta-glucuronidase | 4-Hydroxydiclofenac Glucuronide + Water => 4-Hydroxydiclofenac + D-glucuronate + proton | cytosol | - | 1227814.3.1565_56.peg | -
4OH_KP_GLC_GLCAASE: 4-Hydroxybenzyl Ketoprofen Glucuronide beta-glucuronidase | 4-Hydroxybenzyl Ketoprofen Glucuronide + Water => 4-Hydroxybenzyl Ketoprofen + D-glucuronate + proton | cytosol | - | 1227814.3.1565_56.peg | -
4OH_LEVOLE_GLC_GLCAASE: 4-Hydroxy Levamisole Glucuronide beta-glucuronidase | 4-Hydroxy Levamisole Glucuronide + Water => 4-Hydroxy Levamisole (M1) + D-glucuronate | cytosol | - | 1227814.3.1565_56.peg | -
4OH_METH_GLC_GLCAASE: 4-Hydroxymethamphetamine Glucuronide beta-glucuronidase | 4-Hydroxymethamphetamine Glucuronide + Water => 4-Hydroxymethamphetamine + D-glucuronate + proton | cytosol | - | 1227814.3.1565_56.peg | -
4OH_PROPL_GLC_GLCAASE: 4-Hydroxypropranolol Glucuronide beta-glucuronidase | 4-Hydroxypropranolol Glucuronide + Water => 4-Hydroxypropanolol + D-glucuronate | cytosol | - | 1227814.3.1565_56.peg | -
4OH_TRZ_GLC_GLCAASE: 4-Hydroxy Triazolam Glucuronide beta-glucuronidase | 4-Hydroxy Triazolam Glucuronide + Water => 4-Hydroxytriazolam + D-glucuronate | cytosol | - | 1227814.3.1565_56.peg | -
4OH_VCZ_GLC_GLCAASE: 4-Hydroxyvoriconazole Glucuronide beta-glucuronidase | 4-Hydroxyvoriconazole Glucuronide + Water => 4-Hydroxyvoriconazole + D-glucuronate + proton | cytosol | - | 1227814.3.1565_56.peg | -
56DFURADH: Dihydrouracil Dehydrogenase (NADP) (5,6-dihydro-fluorouracil) | 5,6-Dihydro-5-fluorouracil + Nicotinamide adenine dinucleotide phosphate <=> 5-Fluorouracil + proton + Nicotinamide adenine dinucleotide phosphate - reduced | cytosol | - | 1227814.3.2129_36.peg | -
5OHFVSGLU_GLCAASE: 5-hydroxy-fluvastatin-glucuronide beta-glucuronidase | 5-hydroxy-fluvastatin-glucuronide + Water => 5-hydroxy-fluvastatin + D-glucuronate | cytosol | - | 1227814.3.1565_56.peg | -
5OH_SULFP_GLC_GLCAASE: 5-Hydroxy-Sulfapyridine-O-Glucuronide beta-glucuronidase | 5-Hydroxy-Sulfapyridine-O-Glucuronide + Water => 5-Hydroxy-Sulfapyridine + D-glucuronate + proton | cytosol | - | 1227814.3.1565_56.peg | -
6BHGLZGLC_GLCAASE: 6-beta-OH-gliclazide-glucuronide beta-glucuronidase | 6-beta-OH-gliclazide-glucuronide + Water => 6-beta-OH-gliclazide + D-glucuronate | cytosol | - | 1227814.3.1565_56.peg | -
6OHFVSGLU_GLCAASE: 6-hydroxy-fluvastatin-glucuronide beta-glucuronidase | 6-hydroxy-fluvastatin-glucuronide + Water => 6-hydroxy-fluvastatin + D-glucuronate | cytosol | - | 1227814.3.1565_56.peg | -
7BHGLZ_GLCAASE: 7-beta-OH-gliclazide beta-glucuronidase | 7-beta-OH-gliclazide-glucuronide + Water => 7-beta-OH-gliclazide + D-glucuronate | cytosol | - | 1227814.3.1565_56.peg | -
7OH_EFV_GLC_GLCAASE: 7-hydroxy-Efavirenz Glucuronide beta-glucuronidase | 7-hydroxy-Efavirenz Glucuronide + Water => 7-hydroxy-Efavirenz + D-glucuronate + proton | cytosol | - | 1227814.3.1565_56.peg | -
814DIOH_EFV_GLC_GLCAASE: 8 14-Dihydroxyefavirenz Glucuronide beta-glucuronidase | 8,14-Dihydroxyefavirenz Glucuronide + Water => 8,14-Dihydroxyefavirenz + D-glucuronate + proton | cytosol | - | 1227814.3.1565_56.peg | -
8OH_EFV_GLC_GLCAASE: 8-hydroxy-Efavirenz Glucuronide beta-glucuronidase | 8-hydroxy-Efavirenz Glucuronide + Water => 8-hydroxy-Efavirenz + D-glucuronate + proton | cytosol | - | 1227814.3.1565_56.peg | -
AC5ASAc: 5-aminosalicylic acid acetylation | 5-Aminosalicylic Acid (Mesalamine) + Acetyl-CoA => N-Acetyl-5-Aminosalicylic Acid + Coenzyme A | cytosol | - | 1227814.3.1447_48.peg | -
ACMPGLU_GLCAASE: Acetaminophen glucuronide beta-glucuronidase | Acetaminophen glucuronide + Water => acetaminophen/ paracetamol + D-glucuronate | cytosol | - | 1227814.3.1565_56.peg | -
ACMP_GLC_GLCAASE: Acetaminophen Glucuronide beta-glucuronidase | Acetaminophen Glucuronide + Water => acetaminophen/ paracetamol + D-glucuronate | cytosol | - | 1227814.3.1565_56.peg | -
AC_AMN_B_GLY_GLC_GLCAASE: Acetyl 4-Aminobenzoylglycine Glucuronide beta-glucuronidase | Acetyl 4-Aminobenzoylglycine Glucuronide + Water => Acetyl 4-Aminobenzoylglycine + D-glucuronate | cytosol | - | 1227814.3.1565_56.peg | -
ALKP_R788epp: Glycerone Phosphate Phosphohydrolase (Fostamatinib), periplasmatic | O2 [periplasm] + R788 (Fostamatinib) [periplasm] => Carbon dioxide [periplasm] + proton [cytosol] + hydrogenphosphate [cytosol] + R406 [periplasm] | several | - | - | -
ALPZ_4OH_GLC_GLCAASE: 4-Hydroxyalprazolam Glucuronide beta-glucuronidase | 4-Hydroxyalprazolam Glucuronide + Water => 4-Hydroxyalprazolam + D-glucuronate | cytosol | - | 1227814.3.1565_56.peg | -
ALPZ_AOH_GLC_GLCAASE: Alpha-Hydroxyalprazolam Glucuronide beta-glucuronidase | Alpha-Hydroxyalprazolam Glucuronide + Water => Alpha-Hydroxyalprazolam + D-glucuronate | cytosol | - | 1227814.3.1565_56.peg | -
AM14_GLC_GLCAASE: Desmethylalfentanil Glucuronide (AM14 Glucuronide) beta-glucuronidase | Desmethylalfentanil Glucuronide (AM14 Glucuronide) + Water => Desmethylalfentanil (AM14) + D-glucuronate + proton | cytosol | - | 1227814.3.1565_56.peg | -
AM1CGLC_GLCAASE: AM1c-glucuronide (cyclosporine) beta-glucuronidase | AM1c-glucuronide (cyclosporine) + Water => AM1c (cyclosporine) + D-glucuronate | cytosol | - | 1227814.3.1565_56.peg | -
AM5_GLC_GLCAASE: N-(4-Hydroxyphenyl)Propanamide Glucuronide (AM5 Glucuronide) beta-glucuronidase | N-(4-Hydroxyphenyl)Propanamide Glucuronide (AM5 Glucuronide) + Water => N-(4-Hydroxyphenyl)Propanamide (AM5) + D-glucuronate + proton | cytosol | - | 1227814.3.1565_56.peg | -
AM6_GLC_GLCAASE: Desmethylnoralfentanil Glucuronide (AM6 Glucuronide) beta-glucuronidase | Desmethylnoralfentanil Glucuronide (AM6 Glucuronide) + Water => Desmethylnoralfentanil (AM6) + D-glucuronate + proton | cytosol | - | 1227814.3.1565_56.peg | -
AMIO_C_GLC_GLCAASE: Carboxylamiodarone Glucuronide (M19) beta-glucuronidase | Carboxylamiodarone Glucuronide (M19) + Water => Carboxylamiodarone (M12) + D-glucuronate + proton | cytosol | - | 1227814.3.1565_56.peg | -
AMIO_GLC_GLCAASE: Amiodarone Glucuronide (M16) beta-glucuronidase | Amiodarone Glucuronide (M16) + Water => Amiodarone + D-glucuronate + proton | cytosol | - | 1227814.3.1565_56.peg | -
AMNTD_M6_GLC_GLCAASE: Amantadine M6 Glucuronide beta-glucuronidase | Amantadine M6 Glucuronide + Water => Oxidation Product Of M3 M6 + D-glucuronate | cytosol | - | 1227814.3.1565_56.peg | -
AMN_B_GLY_GLC_GLCAASE: 4-Aminobenzoylglycine Glucuronide beta-glucuronidase | 4-Aminobenzoylglycine Glucuronide + Water => 4-Aminobenzoylglycine + D-glucuronate | cytosol | - | 1227814.3.1565_56.peg | -
ATVACYLGLUC_GLCAASE: atorvastatin-acyl-glucuronide / G2 beta-glucuronidase | atorvastatin-acyl-glucuronide / G2 => atorvastatin-lactone + D-glucuronate | cytosol | - | 1227814.3.1565_56.peg | -
ATVETHGLUC_GLCAASE: atorvastatin-ether-glucuronide -G1 beta-glucuronidase | atorvastatin-ether-glucuronide -G1 + 2 Water => atorvastatin-acid + 2 D-glucuronate | cytosol | - | 1227814.3.1565_56.peg | -
ATVLACGLUC_GLCAASE: atorvastatin-lactone-ether-glucuronide / G3 beta-glucuronidase | atorvastatin-lactone-ether-glucuronide / G3 + Water => atorvastatin-lactone + D-glucuronate | cytosol | - | 1227814.3.1565_56.peg | -
BHPM_GLC_GLCAASE: Bis-(P-Hydroxy-Phenyl)-Pyridyl-2-Methane Glucuronide beta-glucuronidase | Bis-(P-Hydroxy-Phenyl)-Pyridyl-2-Methane Glucuronide + Water => (Bis-(P-Hydroxyphenyl)-Pyridyl-2-Methane + D-glucuronate + proton | cytosol | - | 1227814.3.1565_56.peg | -
BILR_M10_GLCAASE: BILR M10 beta-glucuronidase | BILR M10 + Water => BILR 355 + D-glucuronate + proton | cytosol | - | 1227814.3.1565_56.peg | -
BILR_M12_GLCAASE: BILR M12 beta-glucuronidase | BILR M12 + Water => BILR M7 + D-glucuronate + proton | cytosol | - | 1227814.3.1565_56.peg | -
BILR_M15_GLCAASE: BILR M15 beta-glucuronidase | BILR M15 + Water => BILR M14 + D-glucuronate + proton | cytosol | - | 1227814.3.1565_56.peg | -
BILR_M16_GLCAASE: BILR M16 beta-glucuronidase | BILR M16 + Water => BILR 355 + D-glucuronate + proton | cytosol | - | 1227814.3.1565_56.peg | -
BSN_GLC_GLCAASE: Bosentan Glucuronide beta-glucuronidase | Bosentan Glucuronide + Water => Bosentan + D-glucuronate + proton | cytosol | - | 1227814.3.1565_56.peg | -
BZ_GLC_GLCAASE: Benzoic Acid Glucuronide beta-glucuronidase | Benzoic Acid Glucuronide + Water => benzoate + D-glucuronate + proton | cytosol | - | 1227814.3.1565_56.peg | -
CAP_NRepp: Chloramphenicol Microbiota nitroreduction, periplasmatic | Chloramphenicol [periplasm] + proton [cytosol] + Nicotinamide adenine dinucleotide phosphate - reduced [cytosol] <=> Water [cytosol] + Nicotinamide adenine dinucleotide phosphate [cytosol] + Nitrosochloramphenicol [periplasm] | several | - | - | -
CARIBUP_S_GLCAASE: S-carboxy ibuprofen beta-glucuronidase | S-carboxy ibuprofen glucuronide + Water => S-carboxy ibuprofen + D-glucuronate + proton | cytosol | - | 1227814.3.1565_56.peg | -
CBZ_GLC_GLCAASE: Carbamazepine Glucuronide beta-glucuronidase | Carbamazepine Glucuronide + Water => Carbamazepine + D-glucuronate | cytosol | - | 1227814.3.1565_56.peg | -
CCOuqpp: Cytochrome Cbb3 oxidase (Ubiquinol), periplasmatic | 4 proton [cytosol] + 0.5 O2 [cytosol] + Ubiquinol-8 [cytosol] => Water [cytosol] + 4 proton [periplasm] + Ubiquinone-8 [cytosol] | several | - | - | -
CD6168_GLC_GLCAASE: CD6168 Glucuronide beta-glucuronidase | CD6168 Glucuronide + Water => CD6168 + D-glucuronate + 2 proton | cytosol | - | 1227814.3.1565_56.peg | -
CHLPHNCL_GLC_GLCAASE: Chloramphenicol 3-Glucuronide beta-glucuronidase | Chloramphenicol 3-Glucuronide + Water => Chloramphenicol + D-glucuronate | cytosol | - | 1227814.3.1565_56.peg | -
CLCXB_C_GLC_GLCAASE: Carboxycelecoxib Glucuronide beta-glucuronidase | Carboxycelecoxib Glucuronide + Water => Carboxycelecoxib + D-glucuronate + proton | cytosol | - | 1227814.3.1565_56.peg | -
CLCXB_GLC_GLCAASE: Celecoxib Glucuronide beta-glucuronidase | Celecoxib Glucuronide + Water => Celecoxib + D-glucuronate | cytosol | - | 1227814.3.1565_56.peg | -
CLOBI_GLC_GLCAASE: Clopidogrel Acyl-Beta-D-Glucuronide beta-glucuronidase | Clopidogrel Acyl-Beta-D-Glucuronide + Water => Clopidogrel Carboxylic Acid + D-glucuronate | cytosol | - | 1227814.3.1565_56.peg | -
CVM1GLUC_GLCAASE: cerivastatin-M1-glucuronide beta-glucuronidase | cerivastatin-M1-glucuronide + Water => cerivastatin-M1 + D-glucuronate | cytosol | - | 1227814.3.1565_56.peg | -
CVM23GLUC_GLCAASE: cerivastatin-M23-glucuronide beta-glucuronidase | cerivastatin-M23-glucuronide + Water => cerivastatin-M23 + D-glucuronate | cytosol | - | 1227814.3.1565_56.peg | -
CZP_NRepp: Clonazepam Microbiota nitroreduction, periplasmatic | Clonazepam [periplasm] + 3 proton [cytosol] + 3 Nicotinamide adenine dinucleotide phosphate - reduced [cytosol] <=> 7-Aminoclonazepam [periplasm] + 2 Water [cytosol] + 3 Nicotinamide adenine dinucleotide phosphate [cytosol] | several | - | - | -
DAA_GLC_GLCAASE: Deaminated Amiodarone Glucuronide (M14) beta-glucuronidase | Deaminated Amiodarone Glucuronide (M14) + Water => Deaminated Amiodarone (M5) + D-glucuronate | cytosol | - | 1227814.3.1565_56.peg | -
DCF_GLC_GLCAASE: Diclofenac Acyl Glucuronide beta-glucuronidase | Diclofenac Acyl Glucuronide + Water => Diclofenac + D-glucuronate + proton | cytosol | - | 1227814.3.1565_56.peg | -
DDEA_GLC_GLCAASE: Di-N-Desethylamiodarone Glucuronide Conjugate (DDEA_Glc) beta-glucuronidase | Di-N-Desethylamiodarone Glucuronide Conjugate (DDEA_Glc) + Water => Di-N-Desethylamiodarone (DDEA) + D-glucuronate | cytosol | - | 1227814.3.1565_56.peg | -
DES_ASTZL_GLC_GLCAASE: Desmethylastemozole Glucuronide beta-glucuronidase | Desmethylastemozole Glucuronide + Water => Desmethylastemizole + D-glucuronate | cytosol | - | 1227814.3.1565_56.peg | -
DIGOXIN_GLC_GLCAASE: Digoxin 16-Glucuronide beta-glucuronidase | Digoxin 16-Glucuronide + Water => Digoxin + D-glucuronate + proton | cytosol | - | 1227814.3.1565_56.peg | -
DLB_GLC_GLCAASE: Deleobuvir Glucuronide beta-glucuronidase | Deleobuvir Glucuronide + Water => Deleobuvir + D-glucuronate + 2 proton | cytosol | - | 1227814.3.1565_56.peg | -
DNPZ_M11_GLCAASE: Donepezil Metabolite M11 beta-glucuronidase | Donepezil Metabolite M11 + Water => 6-O-Desmethyldonepezil + D-glucuronate | cytosol | - | 1227814.3.1565_56.peg | -
DNPZ_M12_GLCAASE: Donepezil Metabolite M12 beta-glucuronidase | Donepezil Metabolite M12 + Water => 5-O-Desmethyl Donepezil + D-glucuronate | cytosol | - | 1227814.3.1565_56.peg | -
DNPZ_M13_GLCAASE: Donepezil Metabolite M13 beta-glucuronidase | Donepezil Metabolite M13 + Water => Donepezil Metabolite M9 + D-glucuronate | cytosol | - | 1227814.3.1565_56.peg | -
DNPZ_M14_GLCAASE: Donepezil Metabolite M14 beta-glucuronidase | Donepezil Metabolite M14 + Water => Donepezil Metabolite M9 + D-glucuronate | cytosol | - | 1227814.3.1565_56.peg | -
DOH_ETR_GLC_GLCAASE: Etravarine Dihydroxylated Glucuronide beta-glucuronidase | Etravarine Dihydroxylated Glucuronide + Water => Etravarine Dihydroxylated (M4, M5, M6) + D-glucuronate + proton | cytosol | - | 1227814.3.1565_56.peg | -
DOH_VCZ_GLC_GLCAASE: Dihydroxyvoriconazole Glucuronide beta-glucuronidase | Dihydroxyvoriconazole Glucuronide + Water => Dihydroxyvoriconazole + D-glucuronate + proton | cytosol | - | 1227814.3.1565_56.peg | -
DXO_GLC_GLCAASE: Dextrorphan O-Glucuronide beta-glucuronidase | Dextrorphan O-Glucuronide + Water => Dextrorphan + D-glucuronate + proton | cytosol | - | 1227814.3.1565_56.peg | -
EFV_GLC_GLCAASE: Efavirenz Glucuronide beta-glucuronidase | Efavirenz Glucuronide + Water => Efavirenz + D-glucuronate + proton | cytosol | - | 1227814.3.1565_56.peg | -
ELTR_GLC_GLCAASE: Eltrombopag Glucuronide (M2) beta-glucuronidase | Eltrombopag Glucuronide (M2) + Water => Eltrombopag + D-glucuronate + proton | cytosol | - | 1227814.3.1565_56.peg | -
ELTR_M4_GLCAASE: Eltrombopag M4 (Glucuronide Conjugate) beta-glucuronidase | Eltrombopag M4 (Glucuronide Conjugate) + Water => D-glucuronate + proton + Sb_Y (Intermediate Of M4) | cytosol | - | 1227814.3.1565_56.peg | -
ESTRADIOLGLC_GLCAASE: Estradiol-17-glucuronide beta-glucuronidase | 17beta-estradiol 3-glucosiduronic acid + Water => Estradiol c + D-glucuronate + proton | cytosol | - | 1227814.3.1565_56.peg | -
ESTRIOLGLC_GLCAASE: Estriol-16-glucuronide beta-glucuronidase | 16-Glucuronide-estriol + Water => Estriol c + D-glucuronate + proton | cytosol | - | 1227814.3.1565_56.peg | -
ESTRONEGLC_GLCAASE: Estrone-3-glucuronide beta-glucuronidase | estrone 3-glucosiduronic acid + Water => Estrone cytosol + D-glucuronate + proton | cytosol | - | 1227814.3.1565_56.peg | -
EZTMB_GLC_GLCAASE: Ezetimibe Glucuronide beta-glucuronidase | Ezetimibe Glucuronide + Water => Ezetimibe + D-glucuronate | cytosol | - | 1227814.3.1565_56.peg | -
FCSND: Cytosine Deaminase (5-Fluorocytosine) | 5-Fluorocytosine + Water + proton => 5-Fluorouracil + Ammonium | cytosol | - | 1227814.3.312.peg | -
FCSNDepp: Cytosine Deaminase (5-Fluorocytosine), periplasmatic | 5-Fluorocytosine + Water + proton => 5-Fluorouracil + Ammonium | periplasm | - | - | -
FVSGLUC_GLCAASE: fluvstatin-glucuronide beta-glucuronidase | fluvstatin-glucuronide + Water => fluvastatin + D-glucuronate | cytosol | - | 1227814.3.1565_56.peg | -
FVSTETGLU_GLCAASE: des-isopropyl-dihydro-fluvastatin-tetranor-glucuronide beta-glucuronidase | des-isopropyl-dihydro-fluvastatin-tetranor-glucuronide + Water => des-isopropyl-dihydro-fluvastatin-tetranor + D-glucuronate | cytosol | - | 1227814.3.1565_56.peg | -
GLTMN_GLC_GLCAASE: Galantamine Glucuronide beta-glucuronidase | Galantamine Glucuronide + Water => D-glucuronate + Galantamine | cytosol | - | 1227814.3.1565_56.peg | -
GMFL_GLC_GLCAASE: Gemfibrozil 1-O-Beta-Glucuronide beta-glucuronidase | Gemfibrozil 1-O-Beta-Glucuronide + Water => D-glucuronate + Gemfibrozil + proton | cytosol | - | 1227814.3.1565_56.peg | -
GMFL_MIII_GLC_GLCAASE: M3 Glucuronide beta-glucuronidase | M3 Glucuronide + Water => D-glucuronate + Gemfibrozil M3 (Benzoic Acid Metabolite) + proton | cytosol | - | 1227814.3.1565_56.peg | -
GMFL_MII_GLC_GLCAASE: M2 Glucuronide beta-glucuronidase | M2 Glucuronide + Water => D-glucuronate + Gemfibrozil M2 (Benzyl Alcohol Metabolite) + proton | cytosol | - | 1227814.3.1565_56.peg | -
GMFL_MI_GLC_GLCAASE: M1 Glucuronide beta-glucuronidase | M1 Glucuronide + Water => D-glucuronate + Gemfibrozil M1 (4-Ring Hydroxylated Metabolite) + proton | cytosol | - | 1227814.3.1565_56.peg | -
GTACMP_GLCAASE: glucuronide-thiomethyl-acetaminophen conjugate beta-glucuronidase | glucuronide-thiomethyl-acetaminophen conjugate + Water => D-glucuronate + thiomethyl-conjugate-acetaminophen | cytosol | - | 1227814.3.1565_56.peg | -
HKtpp: H+/K+ Gastric/Non-Gastric P-ATPase And ABC ATPase, periplasmatic | ATP [cytosol] + Water [cytosol] + potassium [periplasm] => ADP [cytosol] + proton [periplasm] + potassium [cytosol] + hydrogenphosphate [cytosol] | several | 3.6.3.10, 3.6.3.12 | - | -
HST_37_DIGLC_GLCAASE: Hesperetin 3 7-Diglucuronide beta-glucuronidase | Water + Hesperetin 3,7-Diglucuronide => D-glucuronate + Hesperetin 7-O-Glucuronide (Aglycone Of Hesperidin) | cytosol | - | 1227814.3.1565_56.peg | -
HST_7_GLC_GLCAASE: Hesperetin 7-O-Glucuronide (Aglycone Of Hesperidin) beta-glucuronidase | Water + Hesperetin 7-O-Glucuronide (Aglycone Of Hesperidin) => D-glucuronate + Hesperetin | cytosol | - | 1227814.3.1565_56.peg | -
HST_37_DIGLC_GLCAASE2: Hesperetin 3 7-Diglucuronide beta-glucuronidase | Water + Hesperetin 3,7-Diglucuronide => D-glucuronate + Hesperetin 3-O-Glucuronide (Aglycone Of Hesperidin) | cytosol | - | 1227814.3.1565_56.peg | -
HST_3_GLC_GLCAASE: Hesperetin 3-O-Glucuronide (Aglycone Of Hesperidin) beta-glucuronidase | Water + Hesperetin 3-O-Glucuronide (Aglycone Of Hesperidin) => D-glucuronate + Hesperetin | cytosol | - | 1227814.3.1565_56.peg | -
HST_3GLC_7S_GLCAASE: Hesperetin 3-O-Glucuronide 7-Sulfate beta-glucuronidase | Water + Hesperetin 3-O-Glucuronide 7-Sulfate => D-glucuronate + proton + Hesperetin 7-O-Sulfate | cytosol | - | 1227814.3.1565_56.peg | -
HST_7GLC_3S_GLCAASE: Hesperetin 7-O-Glucuronide 3-Sulfate beta-glucuronidase | Water + Hesperetin 7-O-Glucuronide 3-Sulfate => D-glucuronate + proton + Hesperetin 3-O-Sulfate | cytosol | - | 1227814.3.1565_56.peg | -
IBUPGLUC_GLCAASE: ibuprofen acyl glucuronide beta-glucuronidase | Water + ibuprofen acyl glucuronide => D-glucuronate + proton + ibuprofen-S | cytosol | - | 1227814.3.1565_56.peg | -
IMN_GLC_GLCAASE: Indomethacin Glucuronide beta-glucuronidase | Water + Indomethacin Glucuronide => D-glucuronate + proton + Indomethacin | cytosol | - | 1227814.3.1565_56.peg | -
INV_M1_GLCAASE: Indanyl Glucuronide M1 beta-glucuronidase | Water + Indanyl Glucuronide M1 => D-glucuronate + proton + Indinavir | cytosol | - | 1227814.3.1565_56.peg | -
ISNZDAc: 5-aminosalicylic acid acetylation | Acetyl-CoA + Isoniazid <=> N-Acetylisoniazid + Coenzyme A | cytosol | - | 1227814.3.1447_48.peg | -
ISOSORBIDE_5MN_GLC_GLCAASE: Isosorbide 5-Mononitrate 2-Beta-D-Glucuronide beta-glucuronidase | Water + Isosorbide 5-Mononitrate 2-Beta-D-Glucuronide => D-glucuronate + Isosorbide 5-Mononitrate | cytosol | - | 1227814.3.1565_56.peg | -
KPROFEN_GLC_GLCAASE: Ketoprofen Glucuronide beta-glucuronidase | Water + Ketoprofen Glucuronide => D-glucuronate + proton + Ketoprofen (2-(3-Benzoylphenyl)Propionic Acid) | cytosol | - | 1227814.3.1565_56.peg | -
LSTN1GLUC_GLCAASE: Losartan-N1-glucuronide beta-glucuronidase | Water + Losartan-N1-glucuronide => D-glucuronate + proton + Losartan | cytosol | - | 1227814.3.1565_56.peg | -
LSTNM4_GLCAASE: Losartan-M4 (glucuronide derivative) beta-glucuronidase | Water + Losartan-M4 (glucuronide derivative) => D-glucuronate + proton + Losartan-E3174/ losartan-M6 | cytosol | - | 1227814.3.1565_56.peg | -
LSTNM7_GLCAASE: Losartan-N2-glucuronide / Losartan-M7 beta-glucuronidase | Water + Losartan-N2-glucuronide / Losartan-M7 => D-glucuronate + proton + Losartan | cytosol | - | 1227814.3.1565_56.peg | -
MDZGLC_GLCAASE: Midazolam-glucuronide beta-glucuronidase | Water + Midazolam-Glucuronide => D-glucuronate + proton + Midazolam | cytosol | - | 1227814.3.1565_56.peg | -
MDZ_GLC_GLCAASE: Midazolam Glucuronide beta-glucuronidase | Water + Midazolam Glucuronide => D-glucuronate + Midazolam | cytosol | - | 1227814.3.1565_56.peg | -
MISO_GLC_GLCAASE: Misonidazole Glucuronide beta-glucuronidase | Water + Misonidazole Glucuronide => D-glucuronate + Misonidazole | cytosol | - | 1227814.3.1565_56.peg | -
MRPHN_3GLC_GLCAASE: Morphine 3-Glucuronide beta-glucuronidase | Water + Morphine 3-Glucuronide => D-glucuronate + proton + Morphine | cytosol | - | 1227814.3.1565_56.peg | -
MRPHN_6GLC_GLCAASE: Morphine 6-Glucuronide beta-glucuronidase | Water + Morphine 6-Glucuronide => D-glucuronate + proton + Morphine | cytosol | - | 1227814.3.1565_56.peg | -
MTZ_GLC_GLCAASE: Metronidazole Beta-D-Glucuronide beta-glucuronidase | Water + Metronidazole Beta-D-Glucuronide => D-glucuronate + Metronidazole | cytosol | - | 1227814.3.1565_56.peg | -
NSLDP_M5_GLC_GLCAASE: Nisoldipine (M5) Glucuronide beta-glucuronidase | Water + Nisoldipine (M5) Glucuronide => D-glucuronate + proton + Nisoldipine (M5) | cytosol | - | 1227814.3.1565_56.peg | -
NVERP_GLC_GLCAASE: Norverapamil Glucuronide beta-glucuronidase | Water + proton + Norverapamil Glucuronide => D-glucuronate + Norverapamil | cytosol | - | 1227814.3.1565_56.peg | -
NVERPtepp: beta-glucuronidase reaction product export Norverapamil, periplasmatic | Norverapamil [cytosol] => Norverapamil [periplasm] | several | - | - | -
NZP_NRepp: Nitrazepam Microbiota nitroreduction, periplasmatic | 3 proton [periplasm] + 3 Nicotinamide adenine dinucleotide phosphate - reduced [cytosol] + Nitrazepam, Benzalin, Neozepam [periplasm] <=> 7-Amino Nitrozepam [periplasm] + 2 Water [periplasm] + 3 Nicotinamide adenine dinucleotide phosphate [cytosol] | several | - | - | -
N_OH_PHTN_GLC_GLCAASE: N-Hydroxylated Phenacetin Glucuronide beta-glucuronidase | N-Hydroxylated Phenacetin Glucuronide + Water => N-Hydroxylated Phenacetin + D-glucuronate | cytosol | - | 1227814.3.1565_56.peg | -
ODSM_EGLTMN_GLC_GLCAASE: O-Desmethylepigalantamine Glucuronide beta-glucuronidase | Water + O-Desmethylepigalantamine Glucuronide => D-glucuronate + O-Desmethylepigalantamine | cytosol | - | 1227814.3.1565_56.peg | -
ODSM_GLTMN_GLC_GLCAASE: O-Desmethylgalantamine Glucuronide beta-glucuronidase | Water + O-Desmethylgalantamine Glucuronide => D-glucuronate + O-Desmethylgalantamine | cytosol | - | 1227814.3.1565_56.peg | -
OH_ETR_GLC_GLCAASE: Etravarine Monohydroxylated Glucuronide (M7) beta-glucuronidase | Water + Etravarine Monohydroxylated Glucuronide (M7) => D-glucuronate + proton + Etravarine Monohydroxylated (M1, M2, M3) | cytosol | - | 1227814.3.1565_56.peg | -
OH_PBL_GLC_GLCAASE: Phenobarbital O-Glucuronide beta-glucuronidase | Water + Phenobarbital O-Glucuronide => D-glucuronate + P-Hydroxyphenobarbital | cytosol | - | 1227814.3.1565_56.peg | -
PHPPA_GLC_GLCAASE: 3-(3-Hydroxyphenyl)Propionate Glucuronide beta-glucuronidase | Water + 3-(3-Hydroxyphenyl)Propionate Glucuronide => D-glucuronate + p-hydroxyphenylpropionic acid | cytosol | - | 1227814.3.1565_56.peg | -
PHTN_GLC_GLCAASE: Phenacetin Glucuronide beta-glucuronidase | Water + Phenacetin Glucuronide => N-Hydroxylated Phenacetin + D-glucuronate | cytosol | - | 1227814.3.1565_56.peg | -
PROB_GLC_GLCAASE: Probenecid Acyl Beta-D-Glucuronide beta-glucuronidase | Water + Probenecid Acyl Beta-D-Glucuronide => D-glucuronate + proton + Probenecid | cytosol | - | 1227814.3.1565_56.peg | -
PRONT_GLC_GLCAASE: Prontosil Glucuronide beta-glucuronidase | Water + Prontosil Glucuronide => D-glucuronate + Prontosil | cytosol | - | 1227814.3.1565_56.peg | -
PROPL_GLC_GLCAASE: Propranolol Glucuronide beta-glucuronidase | Water + Propranolol Glucuronide => D-glucuronate + Propranolol | cytosol | - | 1227814.3.1565_56.peg | -
PRX_MII_GLC_GLCAASE: Paroxetine Mii Glucuronide beta-glucuronidase | Water + Paroxetine Mii Glucuronide => D-glucuronate + proton + Paroxetine Mii | cytosol | - | 1227814.3.1565_56.peg | -
PRX_MI_GLC_GLCAASE: Paroxetine Mi Glucuronide beta-glucuronidase | Water + Paroxetine Mi Glucuronide => D-glucuronate + proton + Paroxetine Mi | cytosol | - | 1227814.3.1565_56.peg | -
PTVSTGLUC_GLCAASE: pitavastatin-glucuronide beta-glucuronidase | 2 Water + pitavastatin-glucuronide => 2 D-glucuronate + 2 proton + pitavastatin | cytosol | - | 1227814.3.1565_56.peg | -
PVSGLUC_GLCAASE: pravastatin glucuronide beta-glucuronidase | Water + pravastatin glucuronide => D-glucuronate + pravastatin | cytosol | - | 1227814.3.1565_56.peg | -
R406_GLC_GLCAASE: Lactam N-Glucuronide Of R406 beta-glucuronidase | Water + Lactam N-Glucuronide Of R406 => D-glucuronate + proton + R406 | cytosol | - | 1227814.3.1565_56.peg | -
R529_GLC_GLCAASE: Glucuronide R529 beta-glucuronidase | Water + Glucuronide R529 => D-glucuronate + proton + R529 | cytosol | - | 1227814.3.1565_56.peg | -
REGFNB_GLC_GLCAASE: Regorafenib-glucuronide beta-glucuronidase | Water + regorafenib-N-ß-glucuronide => D-glucuronate + proton + Regorafenib | cytosol | - | 1227814.3.1565_56.peg | -
REP_GLC_GLCAASE: Repaglinide Acyl-Beta-D-Glucuronide beta-glucuronidase | Water + Repaglinide Acyl-Beta-D-Glucuronide => D-glucuronate + proton + Repaglinide | cytosol | - | 1227814.3.1565_56.peg | -
RPN_104557_CB_GLC_GLCAASE: SKF 104557 Carbamyl Glucuronide beta-glucuronidase | Water + SKF 104557 Carbamyl Glucuronide => Carbon dioxide + D-glucuronate + proton + SKF 104557 (N-Despropyl Ropinirole) | cytosol | - | 1227814.3.1565_56.peg | -
RPN_96990_GLC_GLCAASE: SKF 96990 Glucuronide beta-glucuronidase | Water + SKF 96990 Glucuronide => D-glucuronate + SKF 96990 | cytosol | - | 1227814.3.1565_56.peg | -
RPN_OH_GLC_GLCAASE: SKF 89124 Glucuronide beta-glucuronidase | Water + SKF 89124 Glucuronide => D-glucuronate + Hydroxy Ropinirole | cytosol | - | 1227814.3.1565_56.peg | -
RSVGLUC_GLCAASE: rosuvastatin-glucuronide beta-glucuronidase | 2 Water + rosuvastatin-glucuronide => 2 D-glucuronate + 2 proton + rosuvastatin | cytosol | - | 1227814.3.1565_56.peg | -
R_6OH_WARF_GLC_GLCAASE: R-6-Hydroxywarfarin Glucuronate beta-glucuronidase | R-6-Hydroxywarfarin Glucuronate + Water => R-6-Hydroxywarfarin + D-glucuronate + 2 proton | cytosol | - | 1227814.3.1565_56.peg | -
R_7OH_WARF_GLC_GLCAASE: R-7-Hydroxy Warfarin Glucuronate beta-glucuronidase | R-7-Hydroxy Warfarin Glucuronate + Water => R-7-Hydroxywarfarin + D-glucuronate + 2 proton | cytosol | - | 1227814.3.1565_56.peg | -
R_8OH_WARF_GLC_GLCAASE: R-8-Hydroxywarfarin Glucuronate beta-glucuronidase | R-8-Hydroxywarfarin Glucuronate + Water => R-8-Hydroxywarfarin + D-glucuronate + 2 proton | cytosol | - | 1227814.3.1565_56.peg | -
SCH_488128_GLCAASE: SCH 488128 beta-glucuronidase | Water + SCH 488128 => Ezetimibe + D-glucuronate | cytosol | - | 1227814.3.1565_56.peg | -
SCH_57871_GLC_GLCAASE: SCH 57871 Glucuronide beta-glucuronidase | Water + SCH 57871 Glucuronide => D-glucuronate + SCH 57871 | cytosol | - | 1227814.3.1565_56.peg | -
SELRdmqpp: Selenate reductase (2-demethylmenaquinone), periplasmatic | 2-Demethylmenaquinol 8 [cytosol] + selenate [periplasm] => 2-Demethylmenaquinone 8 [cytosol] + Water [periplasm] + selenite [periplasm] | several | - | - | -
SELRmqpp: Selenate reductase (Menaquinol), periplasmatic | Menaquinol 8 [cytosol] + selenate [periplasm] => Water [periplasm] + Menaquinone 8 [cytosol] + selenite [periplasm] | several | - | - | -
SFND_1689_GLC_GLCAASE: Nw 1689 Acyl Glucuronide beta-glucuronidase | Water + Nw 1689 Acyl Glucuronide => D-glucuronate + proton + Nw 1689 (N-Dealkylated Safinamide) | cytosol | - | 1227814.3.1565_56.peg | -
SFTZ_GLC_GLCAASE: Sulfathiazole Glucuronide beta-glucuronidase | Water + Sulfathiazole Glucuronide => D-glucuronate + Sulfathiazole | cytosol | - | 1227814.3.1565_56.peg | -
SIMVGLUC_GLCAASE: simvastatin-acyl-glucuronide beta-glucuronidase | Water + simvastatin-acyl-glucuronide => D-glucuronate + proton + simvastatin dihydroxy acid form | cytosol | - | 1227814.3.1565_56.peg | -
SMAP_GLC_GLCAASE: 2-Sulfamoylacetylphenol Glucuronide beta-glucuronidase | Water + 2-Sulfamoylacetylphenol Glucuronide => D-glucuronate + proton + 2-Sulfamoylacetylphenol | cytosol | - | 1227814.3.1565_56.peg | -
SN38G_GLCAASE: SN38 glucuronide beta-glucuronidase | Water + SN38 glucuronide => D-glucuronate + proton + SN-38 | cytosol | - | 1227814.3.1565_56.peg | -
SPZ_GLC_GLCAASE: Sulfinpyrazone Glucuronide beta-glucuronidase | Water + Sulfinpyrazone Glucuronide => D-glucuronate + Sulfinpyrazone | cytosol | - | 1227814.3.1565_56.peg | -
SPZ_SFN_GLC_GLCAASE: Sulfinpyrazone Sulfone Glucuronide beta-glucuronidase | Water + Sulfinpyrazone Sulfone Glucuronide => D-glucuronate + Sulfinpyrazone Sulfone | cytosol | - | 1227814.3.1565_56.peg | -
STG_M3_GLCAASE: Sitagliptin M3 (Ether Glucuronide Conjugate Of A Hydroxylated Derivative) beta-glucuronidase | Water + Sitagliptin M3 (Ether Glucuronide Conjugate Of A Hydroxylated Derivative) => D-glucuronate + Sitagliptin | cytosol | - | 1227814.3.1565_56.peg | -
STG_M4_GLCAASE: Sitagliptin M4 (N-Carbomyl Glucuronide Conjugate) beta-glucuronidase | Water + proton + Sitagliptin M4 (N-Carbomyl Glucuronide Conjugate) => Carbon dioxide + D-glucuronate + Sitagliptin | cytosol | - | 1227814.3.1565_56.peg | -
S_4OH_WARF_GLC_GLCAASE: S-4-Hydroxywarfarin Glucuronate beta-glucuronidase | S-4-Hydroxywarfarin Glucuronate + Water => S-4-Hydroxywarfarin + D-glucuronate + 2 proton | cytosol | - | 1227814.3.1565_56.peg | -
S_6OH_WARF_GLC_GLCAASE: S-6-Hydroxywarfarin Glucuronate beta-glucuronidase | S-6-Hydroxywarfarin Glucuronate + Water => S-6-Hydroxywarfarin + D-glucuronate + 2 proton | cytosol | - | 1227814.3.1565_56.peg | -
TAT_GLCAASE: N-(2-Methyl-3-Chlorophenyl)-Anthranilic Acid beta-glucuronidase | Water + N-(2-Methyl-3-Chlorophenyl)-Anthranilic Acid => D-glucuronate + proton + Tolfenamic Acid | cytosol | - | 1227814.3.1565_56.peg | -
TGZ_GLC_GLCAASE: Troglitazone Glucuronide beta-glucuronidase | Water + Troglitazone Glucuronide => D-glucuronate + Troglitazone | cytosol | - | 1227814.3.1565_56.peg | -
THD2pp: NAD(P) transhydrogenase, periplasmatic | 2 proton [periplasm] + Nicotinamide adenine dinucleotide - reduced [cytosol] + Nicotinamide adenine dinucleotide phosphate [cytosol] => 2 proton [cytosol] + Nicotinamide adenine dinucleotide [cytosol] + Nicotinamide adenine dinucleotide phosphate - reduced [cytosol] | several | 1.6.1.1 | - | -
TLF_A_M1_GLCAASE: N-(2-Hydroxymethyl-3-Chlorophenyl)-Anthranilic Acid beta-glucuronidase | Water + N-(2-Hydroxymethyl-3-Chlorophenyl)-Anthranilic Acid => D-glucuronate + proton + Tolfenamic Acid 2 | cytosol | - | 1227814.3.1565_56.peg | -
TLF_A_M2_GLCAASE: N-(2-Hydroxymethyl-3-Chloro-4-Hydroxyphenyl)-Anthranilic Acid beta-glucuronidase | Water + N-(2-Hydroxymethyl-3-Chloro-4-Hydroxyphenyl)-Anthranilic Acid => D-glucuronate + proton + Tolfenamic Acid 2A | cytosol | - | 1227814.3.1565_56.peg | -
TLF_A_M3_GLCAASE: N-(2-Formyl-3-Chlorophenyl) Anthranilic Acid beta-glucuronidase | Water + N-(2-Formyl-3-Chlorophenyl) Anthranilic Acid => D-glucuronate + proton + Tolfenamic Acid 3 | cytosol | - | 1227814.3.1565_56.peg | -
TLF_A_M4A_GLCAASE: Tolfenamic Acid M4A beta-glucuronidase | Water + Tolfenamic Acid M4A => D-glucuronate + proton + Tolfenamic Acid 1A | cytosol | - | 1227814.3.1565_56.peg | -
TLF_A_M4_GLCAASE: N-(2-Methyl-3- Chloro-4-Hydroxyphenyl)-Anthranilic Acid beta-glucuronidase | Water + N-(2-Methyl-3- Chloro-4-Hydroxyphenyl)-Anthranilic Acid => D-glucuronate + proton + Tolfenamic Acid 1A | cytosol | - | 1227814.3.1565_56.peg | -
TLF_A_M5A_GLCAASE: Tolfenamic Acid M5A beta-glucuronidase | Water + Tolfenamic Acid M5A => D-glucuronate + Tolfenamic Acid 1B | cytosol | - | 1227814.3.1565_56.peg | -
TLF_A_M5B_GLCAASE: Tolfenamic Acid M5B beta-glucuronidase | Water + Tolfenamic Acid M5B => D-glucuronate + N-(2-Methyl-3-Chloro-5-Hydroxyphenyl)-Anthranilic Acid | cytosol | - | 1227814.3.1565_56.peg | -
TLF_A_M5_GLCAASE: N-(2-Methyl-3-Chloro-5-Hydroxyphenyl)-Anthranilic Acid beta-glucuronidase | Water + N-(2-Methyl-3-Chloro-5-Hydroxyphenyl)-Anthranilic Acid => D-glucuronate + proton + Tolfenamic Acid 1B | cytosol | - | 1227814.3.1565_56.peg | -
TLF_A_M6_GLCAASE: N-(2-Carboxy-3-Chlorophenyl)-Anthranilic Acid beta-glucuronidase | Water + N-(2-Carboxy-3-Chlorophenyl)-Anthranilic Acid => D-glucuronate + proton + Tolfenamic Acid 4 | cytosol | - | 1227814.3.1565_56.peg | -
TLF_A_M9_GLCAASE: N-(2-Methyl-3-Chloro-4-Metoxyphenyl)-Anthranilic Acid beta-glucuronidase | Water + N-(2-Methyl-3-Chloro-4-Metoxyphenyl)-Anthranilic Acid => D-glucuronate + proton + Tolfenamic Acid 1X | cytosol | - | 1227814.3.1565_56.peg | -
TLMS_GLC_GLCAASE: Telmisartan Glucuronide beta-glucuronidase | Water + Telmisartan Glucuronide => D-glucuronate + proton + Telmisartan | cytosol | - | 1227814.3.1565_56.peg | -
TOLCP_AC_GLC_GLCAASE: Tolcapone N-Acetyl Amino Glucuronide beta-glucuronidase | Water + Tolcapone N-Acetyl Amino Glucuronide => D-glucuronate + Tolcapone N-Acetyl Amino Metabolite | cytosol | - | 1227814.3.1565_56.peg | -
TOLCP_AM_GLC_GLCAASE: Tolcapone Amine Glucuronide beta-glucuronidase | Water + Tolcapone Amine Glucuronide => D-glucuronate + Tolcapone Amine Derivative | cytosol | - | 1227814.3.1565_56.peg | -
TOLCP_GLC_GLCAASE: Tolcapone 3-Beta-D-Glucuronide beta-glucuronidase | Water + Tolcapone 3-Beta-D-Glucuronide => D-glucuronate + Tolcapone | cytosol | - | 1227814.3.1565_56.peg | -
TPNO_1GLC_4G_GLCAASE: Tempol 1-O-Glucuronide And 4-O-Glucoside beta-glucuronidase | Water + Tempol 1-O-Glucuronide And 4-O-Glucoside => D-glucuronate + proton + Tempol 4-O-Glucoside | cytosol | - | 1227814.3.1565_56.peg | -
TPNO_4GLC_GLCAASE: Tempol 4-O-Glucuronide beta-glucuronidase | Water + Tempol 4-O-Glucuronide => D-glucuronate + proton + Tempol Hydroxylamine | cytosol | - | 1227814.3.1565_56.peg | -
TSACMGLUC_GLCAASE: thiomethyl-sulphoxide-acetaminophen-glucuronide beta-glucuronidase | Water + thiomethyl-sulphoxide-acetaminophen-glucuronide => D-glucuronate + thiomethyl-sulphoxide-conjugate-acetaminophen | cytosol | - | 1227814.3.1565_56.peg | -
ELTR_M3_GLCAASE: Eltrombopag M3 (Glucuronide Conjugate) beta-glucuronidase | 2 S-Adenosyl-L-homocysteine + Eltrombopag M3 (Glucuronide Conjugate) + 4 proton + 2 Nicotinamide adenine dinucleotide - reduced => 2 S-Adenosyl-L-methionine + D-glucuronate + 2 Nicotinamide adenine dinucleotide + Sb-611855 (Intermediate Of M3) | cytosol | - | 1227814.3.1565_56.peg | -
GLC3MEACP_GLCAASE: glucuronide-conjugate of 3-methoxy-acetaminophen beta-glucuronidase | S-Adenosyl-L-methionine + glucuronide-conjugate of 3-methoxy-acetaminophen + Water => 3-methoxy-acetaminophen + S-Adenosyl-L-homocysteine + D-glucuronate + proton | cytosol | - | 1227814.3.1565_56.peg | -